Metabolic pathways - Cellvibrio sp. KY-YJ-3 (part 5 of 7)
KEGG pathway cek01100
Organism: Cellvibrio sp. KY-YJ-3 (Prokaryotes > Bacteria > other Gammaproteobacteria > Cellvibrio)
Derived from the reference map by orthology, which does not show that the pathway is active here.

Thiamine salvage pathway, HMP/HET => TMP (module M00899, partly present)
Step 4: 4-Amino-5-hydroxymethyl-2-methylpyrimidine diphosphate + 4-Methyl-5-(2-phosphooxyethyl)thiazole <=> Thiamin monophosphate. 4-Amino-5-hydroxymethyl-2-methylpyrimidine diphosphate + 4-Methyl-5-(2-phosphooxyethyl)thiazole <=> Diphosphate + Thiamin monophosphate (R03223, EC 2.5.1.3). Catalysed by thiamine-phosphate pyrophosphorylase: D0B88_07320.

Acylglycerol degradation (module M00098, partly present)
Step 1: Triacylglycerol <=> 1,2-Diacyl-sn-glycerol. Triacylglycerol + H2O <=> 1,2-Diacyl-sn-glycerol + Fatty acid (R02250, EC 3.1.1.3). Catalysed by triacylglycerol lipase: D0B88_18835.
Step 2: 1,2-Diacyl-sn-glycerol <=> 1-Acylglycerol. 1,2-Diacyl-sn-glycerol + H2O <=> 1-Acylglycerol + Fatty acid (R02687, EC 3.1.1.3). Catalysed by triacylglycerol lipase: D0B88_18835.
Step 3: 1-Acylglycerol <=> Glycerol. Reaction R01351. No gene is listed for this step.

GDP-DDmanHep biosynthesis, sedoheptulose-7P => GDP-DDmanHep (module M01028, partly present)
Step 1: Sedoheptulose 7-phosphate <=> D-glycero-alpha-D-manno-Heptose 7-phosphate (R09769, EC 5.3.1.28). Catalysed by D-sedoheptulose 7-phosphate isomerase: D0B88_07565.
Step 2: D-glycero-alpha-D-manno-Heptose 7-phosphate <=> D-glycero-alpha-D-manno-Heptose 1,7-bisphosphate. Reaction R09770. No gene is listed for this step.
Step 3: D-glycero-alpha-D-manno-Heptose 1,7-bisphosphate <=> D-glycero-alpha-D-manno-Heptose 1-phosphate. D-glycero-alpha-D-manno-Heptose 1,7-bisphosphate + H2O <=> D-glycero-alpha-D-manno-Heptose 1-phosphate + Orthophosphate (R09771, EC 3.1.3.83). Catalysed by D-glycero-D-manno-heptose 1,7-bisphosphate phosphatase: D0B88_03535.
Step 4: D-glycero-alpha-D-manno-Heptose 1-phosphate <=> GDP-D-glycero-alpha-D-manno-heptose. Reaction R09772. No gene is listed for this step.

UDP-GalNAcA biosynthesis, UDP-GlcNAc => UDP-GalNAcA (module M01036, partly present)
Step 1: UDP-N-acetyl-alpha-D-glucosamine <=> UDP-N-acetyl-2-amino-2-deoxy-D-glucuronate. UDP-N-acetyl-alpha-D-glucosamine + 2 NAD+ + H2O <=> UDP-N-acetyl-2-amino-2-deoxy-D-glucuronate + 2 NADH + 2 H+ (R00421, EC 1.1.1.136). Catalysed by UDP-N-acetyl-D-glucosamine/UDP-N-acetyl-D-galactosamine dehydrogenase: tviB (D0B88_02935).
Step 2: UDP-N-acetyl-2-amino-2-deoxy-D-glucuronate <=> UDP-N-acetyl-D-galactosaminuronic acid. Reaction R08706. No gene is listed for this step.
Step 3: From the substrate of step 1: UDP-N-acetyl-alpha-D-glucosamine <=> UDP-N-acetyl-D-galactosamine. Reaction R00418. No gene is listed for this step.
Step 4: UDP-N-acetyl-D-galactosamine <=> UDP-N-acetyl-D-galactosaminuronic acid. UDP-N-acetyl-D-galactosamine + 2 NAD+ + H2O <=> UDP-N-acetyl-D-galactosaminuronic acid + 2 NADH + 2 H+ (R06894, EC 1.1.1.-). Catalysed by UDP-N-acetyl-D-glucosamine/UDP-N-acetyl-D-galactosamine dehydrogenase: tviB.

GDP-Man biosynthesis, Man => GDP-Man (module M01015, partly present)
Step 1: D-Mannose <=> D-Mannose 6-phosphate. Reaction R01326. No gene is listed for this step.
Step 2: D-Mannose 6-phosphate <=> D-Mannose 1-phosphate (R01818, EC 5.4.2.8). Catalysed by phosphomannomutase: D0B88_02960, D0B88_12705; phosphomannomutase / phosphoglucomutase: D0B88_03325.
Step 3: D-Mannose 1-phosphate <=> GDP-mannose. GTP + D-Mannose 1-phosphate <=> Diphosphate + GDP-mannose (R00885, EC 2.7.7.13). Catalysed by mannose-1-phosphate guanylyltransferase: D0B88_02955.

Further reactions
* 3-Hydroxypropionyl-CoA <=> Propenoyl-CoA. 3-Hydroxypropionyl-CoA <=> Propenoyl-CoA + H2O (R03045, EC 4.2.1.17). Catalysed by 3-hydroxyacyl-CoA dehydrogenase / enoyl-CoA hydratase / 3-hydroxybutyryl-CoA epimerase / enoyl-CoA isomerase: fadB.
* Acetaldehyde <=> Acetyl-CoA. Acetaldehyde + CoA + NAD+ <=> Acetyl-CoA + NADH + H+ (R00228, EC 1.2.1.10). Catalysed by acetaldehyde dehydrogenase: D0B88_14845.
* 3-Oxo-OPC8-CoA <=> OPC6-CoA. OPC6-CoA + Acetyl-CoA <=> CoA + 3-Oxo-OPC8-CoA (R07891, EC 2.3.1.16). Catalysed by acetyl-CoA acyltransferase: fadA.
* 3-Oxo-OPC6-CoA <=> OPC4-CoA. OPC4-CoA + Acetyl-CoA <=> CoA + 3-Oxo-OPC6-CoA (R07895, EC 2.3.1.16). Catalysed by acetyl-CoA acyltransferase: fadA.
* 3-Oxo-OPC4-CoA <=> (+)-7-Isojasmonic acid CoA. (+)-7-Isojasmonic acid CoA + Acetyl-CoA <=> CoA + 3-Oxo-OPC4-CoA (R07899, EC 2.3.1.16). Catalysed by acetyl-CoA acyltransferase: fadA.
* Phosphoenolpyruvate <=> Oxaloacetate. Orthophosphate + Oxaloacetate <=> H2O + Phosphoenolpyruvate + CO2 (R00345, EC 4.1.1.31). Catalysed by phosphoenolpyruvate carboxylase: D0B88_17935.
* (R)-3-Hydroxybutanoyl-CoA <=> Crotonoyl-CoA. (R)-3-Hydroxybutanoyl-CoA <=> Crotonoyl-CoA + H2O (R03027, EC 4.2.1.55). Catalysed by 3-hydroxybutyryl-CoA dehydratase: D0B88_16855.
* 2-Oxoglutarate <=> L-Glutamate. L-Glutamate + NADP+ + H2O <=> 2-Oxoglutarate + Ammonia + NADPH + H+ (R00248, EC 1.4.1.13, 1.4.1.4). Catalysed by glutamate dehydrogenase (NADP+): D0B88_06275; glutamate synthase (NADPH) large chain: D0B88_06820; glutamate synthase (NADPH) small chain: D0B88_06825.
* 5'-Methylthioadenosine <=> S-Methyl-5-thio-D-ribose 1-phosphate. 5'-Methylthioadenosine + Orthophosphate <=> Adenine + S-Methyl-5-thio-D-ribose 1-phosphate (R01402, EC 2.4.2.28). Catalysed by purine-nucleoside/S-methyl-5'-thioadenosine phosphorylase / adenosine deaminase: pgeF.
* trans-Anhydromevalonate 5-phosphate <=> Isopentenyl phosphate. trans-Anhydromevalonate 5-phosphate <=> Isopentenyl phosphate + CO2 (R12895, EC 4.1.1.126). Catalysed by flavin prenyltransferase: D0B88_18080.
* Dolichyl phosphate D-mannose + [Protein]-L-serine <=> (Man)1 (Ser/Thr)1. Dolichyl phosphate D-mannose + [Protein]-L-serine <=> Dolichyl phosphate + G13027 (R07620, EC 2.4.1.109). Catalysed by dolichyl-phosphate-mannose-protein mannosyltransferase: D0B88_06780.
* 5-Oxopentanoate <=> Glutarate. 5-Oxopentanoate + NAD+ + H2O <=> Glutarate + NADH + H+ (R02401, EC 1.2.1.20). Catalysed by succinate-semialdehyde dehydrogenase / glutarate-semialdehyde dehydrogenase: D0B88_11380.
* 1,4-Dihydroxy-2-naphthoyl-CoA <=> 1,4-Dihydroxy-2-naphthoate. 1,4-Dihydroxy-2-naphthoyl-CoA + H2O <=> 1,4-Dihydroxy-2-naphthoate + CoA (R07262, EC 3.1.2.28). Catalysed by 1,4-dihydroxy-2-naphthoyl-CoA hydrolase: D0B88_16470.
* (R)-2-Hydroxyglutarate <=> 2-Oxoglutarate (R13036, EC 1.1.-.-). Catalysed by (R)-2-hydroxyglutarate dehydrogenase: D0B88_16130.
* 2-Phosphoglycolate <=> Glycolate. 2-Phosphoglycolate + H2O <=> Glycolate + Orthophosphate (R01334, EC 3.1.3.18). Catalysed by phosphoglycolate phosphatase: D0B88_12280.
* Uridine <=> alpha-D-Ribose 1-phosphate. Uridine + Orthophosphate <=> Uracil + alpha-D-Ribose 1-phosphate (R01876, EC 2.4.2.2). Catalysed by purine/pyrimidine-nucleoside phosphorylase: D0B88_13805.
* Demethylmenaquinol <=> Menaquinol. Demethylmenaquinol + S-Adenosyl-L-methionine <=> Menaquinol + S-Adenosyl-L-homocysteine (R09736, EC 2.1.1.163). Catalysed by demethylmenaquinone methyltransferase / 2-methoxy-6-polyprenyl-1,4-benzoquinol methylase: ubiE.
* D-Xylulose <=> D-Xylulose 5-phosphate. ATP + D-Xylulose <=> ADP + D-Xylulose 5-phosphate (R01639, EC 2.7.1.17). Catalysed by xylulokinase: D0B88_07065.
* trans-Cinnamate <=> cis-3-(3-Carboxyethenyl)-3,5-cyclohexadiene-1,2-diol. trans-Cinnamate + Oxygen + NADH + H+ <=> cis-3-(3-Carboxyethenyl)-3,5-cyclohexadiene-1,2-diol + NAD+ (R06783, EC 1.14.12.19). Catalysed by 3-phenylpropionate/trans-cinnamate dioxygenase ferredoxin reductase component: D0B88_11650.
* 5-Carboxy-2-pentenoyl-CoA <=> (3S)-3-Hydroxyadipyl-CoA. 5-Carboxy-2-pentenoyl-CoA + H2O <=> (3S)-3-Hydroxyadipyl-CoA (R06942, EC 4.2.1.17). Catalysed by 3-hydroxyacyl-CoA dehydrogenase / enoyl-CoA hydratase / 3-hydroxybutyryl-CoA epimerase / enoyl-CoA isomerase: fadB.
* (3S)-3-Hydroxyadipyl-CoA <=> 3-Oxoadipyl-CoA. (3S)-3-Hydroxyadipyl-CoA + NAD+ <=> 3-Oxoadipyl-CoA + NADH + H+ (R06941, EC 1.1.1.35). Catalysed by 3-hydroxyacyl-CoA dehydrogenase / enoyl-CoA hydratase / 3-hydroxybutyryl-CoA epimerase / enoyl-CoA isomerase: fadB.
* 3-Oxoadipyl-CoA <=> Succinyl-CoA. Succinyl-CoA + Acetyl-CoA <=> CoA + 3-Oxoadipyl-CoA (R00829, EC 2.3.1.16). Catalysed by acetyl-CoA acyltransferase: fadA.
* Coproporphyrin III <=> Fe-coproporphyrin III. Fe-coproporphyrin III + 2 H+ <=> Coproporphyrin III + Fe2+ (R11329, EC 4.99.1.9). Catalysed by protoporphyrin/coproporphyrin ferrochelatase: D0B88_05185.
* (Z)-But-2-ene-1,2,3-tricarboxylate <=> (2S,3R)-3-Hydroxybutane-1,2,3-tricarboxylate. (2S,3R)-3-Hydroxybutane-1,2,3-tricarboxylate <=> (Z)-But-2-ene-1,2,3-tricarboxylate + H2O (R04425, EC 4.2.1.99). Catalysed by aconitate hydratase 2 / 2-methylisocitrate dehydratase: acnB.
* L-Leucine <=> 4-Methyl-2-oxopentanoate. L-Leucine + 2-Oxoglutarate <=> 4-Methyl-2-oxopentanoate + L-Glutamate (R01090, EC 2.6.1.42). Catalysed by branched-chain amino acid aminotransferase: D0B88_02005.
* (S)-3-Hydroxy-3-methylglutaryl-CoA <=> Acetoacetate. (S)-3-Hydroxy-3-methylglutaryl-CoA <=> Acetyl-CoA + Acetoacetate (R01360, EC 4.1.3.4). Catalysed by hydroxymethylglutaryl-CoA lyase: D0B88_18090.
* L-Galactose <=> L-Galactono-1,4-lactone. L-Galactose + NAD+ <=> L-Galactono-1,4-lactone + NADH + H+ (R07675, EC 1.1.1.122). Catalysed by D-threo-aldose 1-dehydrogenase: D0B88_08155.
* Oxaloacetate <=> L-Aspartate. L-Aspartate + 2-Oxoglutarate <=> Oxaloacetate + L-Glutamate (R00355, EC 2.6.1.1). Catalysed by aspartate aminotransferase: D0B88_08920.
* Pyruvate <=> L-Alanine. L-Alanine + 2-Oxoglutarate <=> Pyruvate + L-Glutamate (R00258, EC 2.6.1.2). Catalysed by alanine-synthesizing transaminase: D0B88_10845.
* N-Acetyl-L-citrulline <=> L-Citrulline. N-Acetyl-L-citrulline + H2O <=> Acetate + L-Citrulline (R09107, EC 3.5.1.16). Catalysed by acetylornithine deacetylase: D0B88_02040.
* Anthraniloyl-CoA <=> 2-Methylquinolin-4-ol. Anthraniloyl-CoA + 2 Malonyl-CoA <=> 2-Methylquinolin-4-ol + 3 CO2 + 3 CoA (R12049, EC 2.3.1.-). Catalysed by acyl carrier protein: D0B88_05940, D0B88_05955, D0B88_12315.
* Indoleglycerol phosphate <=> Indole. Indoleglycerol phosphate <=> Indole + D-Glyceraldehyde 3-phosphate (R02340, EC 4.2.1.20). Catalysed by tryptophan synthase alpha chain: D0B88_14745; tryptophan synthase beta chain: trpB.
* Acetate <=> Acetyl-CoA. ATP + Acetate + CoA <=> AMP + Diphosphate + Acetyl-CoA (R00235, EC 6.2.1.1). Catalysed by acetyl-CoA synthetase: acs (D0B88_18120).
* L-Gulonate <=> L-Gulono-1,4-lactone. L-Gulono-1,4-lactone + H2O <=> L-Gulonate (R02933, EC 3.1.1.17). Catalysed by gluconolactonase: D0B88_02230, D0B88_11745, D0B88_13090.
* 5,10-Methylenetetrahydrofolate <=> 5-Methyltetrahydrofolate. 5-Methyltetrahydrofolate + NAD+ <=> 5,10-Methylenetetrahydrofolate + NADH + H+ (R07168, EC 1.5.1.54). Catalysed by methylenetetrahydrofolate reductase (NADH): metF (D0B88_05310).
* Thiamin monophosphate <=> Thiamine. Thiamin monophosphate + H2O <=> Thiamine + Orthophosphate (R02135, EC 3.1.3.1, 3.1.3.100). Catalysed by alkaline phosphatase: D0B88_07965; ribosome biogenesis GTPase / thiamine phosphate phosphatase: rsgA (D0B88_00415).
* UDP-N-acetyl-alpha-D-glucosamine <=> UDP-2-acetamido-4-dehydro-2,6-dideoxyglucose. UDP-N-acetyl-alpha-D-glucosamine <=> UDP-2-acetamido-4-dehydro-2,6-dideoxyglucose + H2O (R10266, EC 4.2.1.135). Catalysed by UDP-N-acetylglucosamine 4,6-dehydratase: D0B88_03045.
* L-Threonine <=> 2-Oxobutanoate. L-Threonine <=> 2-Oxobutanoate + Ammonia (R00996, EC 4.3.1.19). Catalysed by threonine dehydratase: ilvA (D0B88_05445).
* (Gal)1 (GlcNAc)2 (S)1 <=> (Gal)1 (GlcNAc)1 (S)1. G13074 + H2O <=> G01391 + N-Acetyl-D-glucosamine (R07809, EC 3.2.1.52). Catalysed by hexosaminidase: D0B88_02170, D0B88_05450.
* (Gal)1 (GlcNAc)2 (S)2 <=> (Gal)1 (GlcNAc)1 (S)1. G13073 + H2O <=> G01391 + N-Acetyl-D-glucosamine 6-sulfate (R07810, EC 3.2.1.52). Catalysed by hexosaminidase: D0B88_02170, D0B88_05450.
* L-Tryptophan <=> 7-Chloro-L-tryptophan. L-Tryptophan + FADH2 + Cl- + Oxygen + H+ <=> 7-Chloro-L-tryptophan + FAD + 2 H2O (R09570, EC 1.14.19.9). Catalysed by tryptophan 7-halogenase: D0B88_00155, D0B88_00160, D0B88_02145, D0B88_02150, D0B88_02155, D0B88_04320, D0B88_04890, D0B88_05355, D0B88_05690, D0B88_06805, D0B88_07010, D0B88_07015, D0B88_07020, D0B88_07935, D0B88_11510, D0B88_11755, D0B88_13300, D0B88_13305, D0B88_14240, D0B88_16250, D0B88_16255, D0B88_17740, D0B88_18630, D0B88_18655.
* 7,8-Dihydroneopterin 3'-triphosphate <=> 6-Pyruvoyltetrahydropterin. 7,8-Dihydroneopterin 3'-triphosphate <=> 6-Pyruvoyltetrahydropterin + Triphosphate (R04286, EC 4.2.3.12). Catalysed by 6-pyruvoyltetrahydropterin/6-carboxytetrahydropterin synthase: D0B88_15120.
* Ammonia <=> L-Glutamine. ATP + L-Glutamate + Ammonia <=> ADP + Orthophosphate + L-Glutamine (R00253, EC 6.3.1.2). Catalysed by glutamine synthetase: glnA (D0B88_05150).
* (2R)-3-Sulfolactate <=> 3-Sulfopyruvate. (2R)-3-Sulfolactate + NAD+ <=> 3-Sulfopyruvate + NADH + H+ (R07136, EC 1.1.1.37). Catalysed by malate dehydrogenase: D0B88_13890.
* L-Tyrosine <=> 3-(4-Hydroxyphenyl)pyruvate. L-Tyrosine + 2-Oxoglutarate <=> 3-(4-Hydroxyphenyl)pyruvate + L-Glutamate (R00734, EC 2.6.1.1, 2.6.1.9). Catalysed by aspartate aminotransferase: D0B88_08920; histidinol-phosphate aminotransferase: D0B88_08875.
* L-Ribulose 5-phosphate <=> D-Xylulose 5-phosphate (R05850, EC 5.1.3.4). Catalysed by L-ribulose-5-phosphate 4-epimerase: D0B88_18750.
* (GalNAc)2 (GlcA)1 (S)1 <=> DWA-2. G13043 + H2O <=> DWA-2 + N-Acetylgalactosamine (R07824, EC 3.2.1.35). Catalysed by hyaluronoglucosaminidase: D0B88_09995.
* Uracil <=> (Z)-3-Ureidoacrylate peracid. Uracil + Reduced FMN + Oxygen <=> (Z)-3-Ureidoacrylate peracid + FMN (R09936, EC 1.14.99.46). Catalysed by flavin reductase: D0B88_13760.
* L-Serine <=> Pyruvate. L-Serine <=> Pyruvate + Ammonia (R00220, EC 4.3.1.19). Catalysed by threonine dehydratase: ilvA.
* 8-Amino-7-(carboxyamino)nonanoate <=> Dethiobiotin. 8-Amino-7-(carboxyamino)nonanoate + ATP <=> Dethiobiotin + ADP + Orthophosphate (R12934, EC 6.3.3.3). Catalysed by dethiobiotin synthetase: bioD.
* 1D-myo-Inositol 3-phosphate <=> myo-Inositol. 1D-myo-Inositol 3-phosphate + H2O <=> myo-Inositol + Orthophosphate (R01187, EC 3.1.3.25). Catalysed by myo-inositol-1(or 4)-monophosphatase: D0B88_15460.
* L-Arginine <=> Agmatine. L-Arginine <=> Agmatine + CO2 (R00566, EC 4.1.1.19). Catalysed by arginine decarboxylase: D0B88_05255, D0B88_16575; arginine decarboxylase: D0B88_12065.
* 6-Phospho-D-gluconate <=> 2-Dehydro-3-deoxy-6-phospho-D-gluconate. 6-Phospho-D-gluconate <=> 2-Dehydro-3-deoxy-6-phospho-D-gluconate + H2O (R02036, EC 4.2.1.12). Catalysed by phosphogluconate dehydratase: D0B88_10005.
* 1-Acyl-sn-glycerol 3-phosphate <=> Phosphatidate. Phosphatidate + CoA <=> 1-Acyl-sn-glycerol 3-phosphate + Acyl-CoA (R02241, EC 2.3.1.51). Catalysed by 1-acyl-sn-glycerol-3-phosphate acyltransferase: D0B88_03540.
* 2,5-Dioxopentanoate <=> 2-Oxoglutarate. 2,5-Dioxopentanoate + NADP+ + H2O <=> 2-Oxoglutarate + NADPH + H+ (R00264, EC 1.2.1.26). Catalysed by 2,5-dioxopentanoate dehydrogenase: D0B88_00020.
* (S)-1-Pyrroline-5-carboxylate <=> L-Proline. L-Proline + NAD+ <=> (S)-1-Pyrroline-5-carboxylate + NADH + H+ (R01248, EC 1.5.1.2). Catalysed by pyrroline-5-carboxylate reductase: D0B88_03440.
* Chorismate <=> Prephenate (R01715, EC 5.4.99.5). Catalysed by chorismate mutase / prephenate dehydratase: D0B88_12670.
* Prephenate <=> Phenylpyruvate. Prephenate <=> Phenylpyruvate + H2O + CO2 (R01373, EC 4.2.1.51). Catalysed by chorismate mutase / prephenate dehydratase: D0B88_12670.
* Phenylpyruvate <=> L-Phenylalanine. L-Phenylalanine + 2-Oxoglutarate <=> Phenylpyruvate + L-Glutamate (R00694, EC 2.6.1.1, 2.6.1.9). Catalysed by aspartate aminotransferase: D0B88_08920; histidinol-phosphate aminotransferase: D0B88_08875.
* Succinate semialdehyde <=> Succinate. Succinate semialdehyde + NAD+ + H2O <=> Succinate + NADH + H+ (R00713, EC 1.2.1.16). Catalysed by succinate-semialdehyde dehydrogenase / glutarate-semialdehyde dehydrogenase: D0B88_11380.
* Succinate semialdehyde <=> Succinate. Succinate semialdehyde + NADP+ + H2O <=> Succinate + NADPH + H+ (R00714, EC 1.2.1.16, 1.2.1.79). Catalysed by succinate-semialdehyde dehydrogenase / glutarate-semialdehyde dehydrogenase: D0B88_11380.
* Pectin <=> Pectate. Pectin + n H2O <=> n Methanol + Pectate (R02362, EC 3.1.1.11). Catalysed by pectinesterase: D0B88_04780.
* L-Arogenate <=> L-Phenylalanine. L-Arogenate <=> L-Phenylalanine + H2O + CO2 (R00691, EC 4.2.1.51). Catalysed by chorismate mutase / prephenate dehydratase: D0B88_12670.
* UDP-alpha-D-galactose <=> UDP-alpha-D-galactofuranose (R00505, EC 5.4.99.9). Catalysed by UDP-galactopyranose mutase: D0B88_18290.
* Hexadecanoic acid <=> Palmitoyl-CoA. ATP + Hexadecanoic acid + CoA <=> AMP + Palmitoyl-CoA + Diphosphate (R01280, EC 6.2.1.3). Catalysed by long-chain-fatty-acid---CoA ligase: D0B88_00230, D0B88_16225.
* D-Ribose 5-phosphate <=> 5-Phospho-alpha-D-ribose 1-diphosphate. ATP + D-Ribose 5-phosphate <=> AMP + 5-Phospho-alpha-D-ribose 1-diphosphate (R01049, EC 2.7.6.1). Catalysed by ribose-phosphate pyrophosphokinase: D0B88_00370.
* 2-Oxoadipate <=> Glutaryl-CoA. 2-Oxoadipate + CoA + NAD+ <=> Glutaryl-CoA + CO2 + NADH + H+ (R01933, EC 1.2.1.-). Catalysed by dihydrolipoyl dehydrogenase: lpdA, D0B88_13895; 2-oxoglutarate dehydrogenase E2 component (dihydrolipoamide succinyltransferase): D0B88_12035.
* Malonyl-[acyl-carrier protein] + Hexadecanoyl-[acp] <=> 3-Oxostearoyl-[acp]. Hexadecanoyl-[acp] + Malonyl-[acyl-carrier protein] <=> 3-Oxostearoyl-[acp] + Acyl-carrier protein + CO2 (R07762, EC 2.3.1.179, 2.3.1.41). Catalysed by 3-oxoacyl-[acyl-carrier-protein] synthase I: D0B88_00655, D0B88_01335, D0B88_05920; 3-oxoacyl-[acyl-carrier-protein] synthase II: D0B88_05980, fabF.
* 3-Oxostearoyl-[acp] <=> (3R)-3-Hydroxyoctadecanoyl-[acyl-carrier protein]. 3-Oxostearoyl-[acp] + NADPH + H+ <=> (3R)-3-Hydroxyoctadecanoyl-[acyl-carrier protein] + NADP+ (R07763, EC 1.1.1.100). Catalysed by 3-oxoacyl-[acyl-carrier protein] reductase: fabG.
* (3R)-3-Hydroxyoctadecanoyl-[acyl-carrier protein] <=> (2E)-Octadecenoyl-[acp]. (3R)-3-Hydroxyoctadecanoyl-[acyl-carrier protein] <=> (2E)-Octadecenoyl-[acp] + H2O (R07764, EC 2.3.1.-, 4.2.1.-). Catalysed by 3-hydroxyacyl-[acyl-carrier-protein] dehydratase: fabZ.
* Retinol <=> Retinal. Retinol + NAD+ <=> Retinal + NADH + H+ (R02124, EC 1.1.1.1). Catalysed by S-(hydroxymethyl)glutathione dehydrogenase / alcohol dehydrogenase: D0B88_02470.
* CoA <=> Acyl-carrier protein. CoA + Apo-[acyl-carrier protein] <=> Adenosine 3',5'-bisphosphate + Acyl-carrier protein (R01625, EC 2.7.8.-). Catalysed by 4'-phosphopantetheinyl transferase: D0B88_00640.
* Pantetheine 4'-phosphate <=> Dephospho-CoA. Dephospho-CoA + H2O <=> Pantetheine 4'-phosphate + AMP (R03036, EC 3.6.1.9). Catalysed by nucleoside triphosphate diphosphatase: D0B88_16770.
* (S)-3-Hydroxybutanoyl-CoA <=> (R)-3-Hydroxybutanoyl-CoA (R03276, EC 5.1.2.3). Catalysed by 3-hydroxyacyl-CoA dehydrogenase / enoyl-CoA hydratase / 3-hydroxybutyryl-CoA epimerase / enoyl-CoA isomerase: fadB.
* Crotonoyl-CoA <=> Butanoyl-CoA. Butanoyl-CoA + NAD+ <=> Crotonoyl-CoA + NADH + H+ (R01171, EC 1.3.1.44). Catalysed by enoyl-[acyl-carrier protein] reductase / trans-2-enoyl-CoA reductase (NAD+): D0B88_15950.
* Propanoyl-CoA <=> 2-Methylacetoacetyl-CoA. Propanoyl-CoA + Acetyl-CoA <=> CoA + 2-Methylacetoacetyl-CoA (R00927, EC 2.3.1.16). Catalysed by acetyl-CoA acyltransferase: fadA.
* 2,5-Dichloro-4-oxohex-2-enedioate <=> 2,5-Dichloro-carboxymethylenebut-2-en-4-olide. 2,5-Dichloro-carboxymethylenebut-2-en-4-olide + H2O <=> 2,5-Dichloro-4-oxohex-2-enedioate (R06835, EC 3.1.1.45). Catalysed by carboxymethylenebutenolidase: D0B88_04850, D0B88_13235.
* L-Glutamate <=> L-Glutamine. L-Glutamine + H2O <=> L-Glutamate + Ammonia (R00256, EC 6.3.5.5). Catalysed by carbamoyl-phosphate synthase large subunit: D0B88_17175; carbamoyl-phosphate synthase small subunit: D0B88_17180.
* 2-Oxoglutaramate <=> 2-Oxoglutarate. 2-Oxoglutaramate + H2O <=> 2-Oxoglutarate + Ammonia (R00269, EC 3.5.1.3). Catalysed by omega-amidase: D0B88_13710.
* L-Glutamate <=> D-Glutamate (R00260, EC 5.1.1.3). Catalysed by glutamate racemase: D0B88_15080.
* 2-Oxoglutarate <=> L-Glutamate. 2 L-Glutamate + NADP+ <=> L-Glutamine + 2-Oxoglutarate + NADPH + H+ (R00114, EC 1.4.1.13). Catalysed by glutamate synthase (NADPH) large chain: D0B88_06820; glutamate synthase (NADPH) small chain: D0B88_06825.
* 2-Oxoglutarate <=> L-Glutamate. L-Glutamate + NAD+ + H2O <=> 2-Oxoglutarate + Ammonia + NADH + H+ (R00243, EC 1.4.1.2). Catalysed by glutamate dehydrogenase: D0B88_14950.
* (4R)-4-Hydroxy-2-oxoglutarate <=> L-erythro-4-Hydroxyglutamate. L-erythro-4-Hydroxyglutamate + 2-Oxoglutarate <=> (4R)-4-Hydroxy-2-oxoglutarate + L-Glutamate (R05052, EC 2.6.1.1). Catalysed by aspartate aminotransferase: D0B88_08920.
* Glycolaldehyde <=> Glycolate. Glycolaldehyde + NAD+ + H2O <=> Glycolate + NADH + H+ (R01333, EC 1.2.1.21). Catalysed by lactaldehyde dehydrogenase / glycolaldehyde dehydrogenase: D0B88_11705.
* Hydroxypyruvate <=> 2-Hydroxy-3-oxopropanoate (R01394, EC 5.3.1.22). Catalysed by hydroxypyruvate isomerase: D0B88_04275.
* Pyruvate <=> (S)-Lactate. (S)-Lactate + 2 Ferricytochrome c <=> Pyruvate + 2 Ferrocytochrome c + 2 H+ (R00196, EC 1.1.2.3). Catalysed by L-lactate dehydrogenase (cytochrome): D0B88_10235.
* Acetate <=> Acetyl adenylate. ATP + Acetate <=> Diphosphate + Acetyl adenylate (R00316, EC 6.2.1.1). Catalysed by acetyl-CoA synthetase: acs.
* Acetyl adenylate <=> Acetyl-CoA. Acetyl adenylate + CoA <=> AMP + Acetyl-CoA (R00236, EC 6.2.1.1). Catalysed by acetyl-CoA synthetase: acs.
* Methylglyoxal <=> Pyruvate. Methylglyoxal + NAD+ + H2O <=> Pyruvate + NADH + H+ (R00203, EC 1.2.1.22). Catalysed by lactaldehyde dehydrogenase / glycolaldehyde dehydrogenase: D0B88_11705.
* Pyruvate <=> Acetyl-CoA. Pyruvate + CoA + NAD+ <=> Acetyl-CoA + CO2 + NADH + H+ (R00209, EC 1.2.1.104). Catalysed by pyruvate dehydrogenase E1 component: aceE (D0B88_09930); dihydrolipoyl dehydrogenase: lpdA, D0B88_13895; pyruvate dehydrogenase E2 component (dihydrolipoyllysine-residue acetyltransferase): aceF (D0B88_09935).
* Pyruvate <=> (R)-Lactate. (R)-Lactate + NAD+ <=> Pyruvate + NADH + H+ (R00704, EC 1.1.1.28). Catalysed by D-lactate dehydrogenase: D0B88_11145.
* Pyruvate <=> L-Cysteine. L-Cysteine + H2O <=> Hydrogen sulfide + Pyruvate + Ammonia (R00782, EC 4.4.1.13). Catalysed by cysteine-S-conjugate beta-lyase: D0B88_13505.
* L-Cystine <=> Thiocysteine. L-Cystine + H2O <=> Pyruvate + Ammonia + Thiocysteine (R02408, EC 4.4.1.13). Catalysed by cysteine-S-conjugate beta-lyase: D0B88_13505.
* L-Cysteate <=> 3-Sulfopyruvate. L-Cysteate + 2-Oxoglutarate <=> 3-Sulfopyruvate + L-Glutamate (R02433, EC 2.6.1.1). Catalysed by aspartate aminotransferase: D0B88_08920.
* D-Alanine <=> D-Alanyl-D-alanine. ATP + 2 D-Alanine <=> ADP + Orthophosphate + D-Alanyl-D-alanine (R01150, EC 6.3.2.4). Catalysed by D-alanine-D-alanine ligase: D0B88_07785.
* Pyruvate <=> Mercaptopyruvate. Mercaptopyruvate + Thioredoxin <=> Hydrogen sulfide + Pyruvate + Thioredoxin disulfide (R03105, EC 2.8.1.2). Catalysed by thiosulfate/3-mercaptopyruvate sulfurtransferase: D0B88_00420, D0B88_08720.
* 3-Sulfinylpyruvate <=> 3-Sulfino-L-alanine. 3-Sulfino-L-alanine + 2-Oxoglutarate <=> 3-Sulfinylpyruvate + L-Glutamate (R02619, EC 2.6.1.1). Catalysed by aspartate aminotransferase: D0B88_08920.
* L-Cysteine + [Enzyme]-cysteine <=> [Enzyme]-S-sulfanylcysteine. [Enzyme]-cysteine + L-Cysteine <=> [Enzyme]-S-sulfanylcysteine + L-Alanine (R07460, EC 2.8.1.7). Catalysed by cysteine desulfurase: D0B88_15445.
* Mercaptopyruvate <=> L-Cysteine. L-Cysteine + 2-Oxoglutarate <=> Mercaptopyruvate + Glutamate (R00896, EC 2.6.1.1). Catalysed by aspartate aminotransferase: D0B88_08920.
* Methylglyoxal <=> Hydroxyacetone. Methylglyoxal + NADPH + H+ <=> Hydroxyacetone + NADP+ (R02528, EC 1.1.1.-). Catalysed by NADP-dependent alcohol dehydrogenase: D0B88_01970.
* Phosphoenolpyruvate <=> Pyruvate. Nucleoside triphosphate + Pyruvate <=> NDP + Phosphoenolpyruvate (R02320, EC 2.7.1.40). Catalysed by pyruvate kinase: pyk.
* Oxaloacetate <=> L-Aspartate. L-Aspartate + H2O + Oxygen <=> Oxaloacetate + Ammonia + Hydrogen peroxide (R00357, EC 1.4.3.16). Catalysed by L-aspartate oxidase: D0B88_15285.
* Oxaloacetate <=> Pyruvate. Oxaloacetate + 2 Sodium cation <=> Pyruvate + CO2 + 2 Sodium cation (R12212, EC 7.2.4.2). Catalysed by oxaloacetate decarboxylase (Na+ extruding) subunit alpha: oadA (D0B88_17435); oxaloacetate decarboxylase (Na+ extruding) subunit gamma: D0B88_17430; carboxybiotin decarboxylase: D0B88_17440.
* 2-Oxoglutarate <=> Succinyl-CoA. 2-Oxoglutarate + CoA + NAD+ <=> Succinyl-CoA + CO2 + NADH + H+ (R08549, EC 1.2.1.105). Catalysed by 2-oxoglutarate dehydrogenase E1 component: D0B88_12030; dihydrolipoyl dehydrogenase: lpdA, D0B88_13895; 2-oxoglutarate dehydrogenase E2 component (dihydrolipoamide succinyltransferase): D0B88_12035.
* 5'-Methylthioadenosine <=> 5'-S-Methyl-5'-thioinosine. 5'-Methylthioadenosine + H2O <=> 5'-S-Methyl-5'-thioinosine + Ammonia (R09660, EC 3.5.4.31). Catalysed by 5-methylthioadenosine/S-adenosylhomocysteine deaminase: D0B88_12660.
* 2-Methylprop-2-enoyl-CoA <=> (S)-3-Hydroxyisobutyryl-CoA. 2-Methylprop-2-enoyl-CoA + H2O <=> (S)-3-Hydroxyisobutyryl-CoA (R04224, EC 4.2.1.17). Catalysed by 3-hydroxyacyl-CoA dehydrogenase / enoyl-CoA hydratase / 3-hydroxybutyryl-CoA epimerase / enoyl-CoA isomerase: fadB.
* (9Z,12Z,15Z)-Octadecatrienoic acid <=> Phosphatidylcholine. Phosphatidylcholine + H2O <=> 1-Acyl-sn-glycero-3-phosphocholine + (9Z,12Z,15Z)-Octadecatrienoic acid (R07859, EC 3.1.1.4). Catalysed by phospholipase A1/A2: D0B88_07925.
* (9Z,12Z,15Z)-Octadecatrienoic acid <=> Phosphatidylcholine. Phosphatidylcholine + H2O <=> 2-Acyl-sn-glycero-3-phosphocholine + (9Z,12Z,15Z)-Octadecatrienoic acid (R07860, EC 3.1.1.32). Catalysed by phospholipase A1/A2: D0B88_07925.
* 2-Phenylacetamide <=> Phenylacetic acid. 2-Phenylacetamide + H2O <=> Phenylacetic acid + Ammonia (R02540, EC 3.5.1.4). Catalysed by amidase: D0B88_01605.
* 3-Fumarylpyruvate <=> Fumarate + Pyruvate. 3-Fumarylpyruvate + H2O <=> Fumarate + Pyruvate (R01085, EC 3.7.1.20). Catalysed by fumarylpyruvate hydrolase: D0B88_04925.
* L-Phenylalanine <=> 2-Phenylacetamide. L-Phenylalanine + Oxygen <=> 2-Phenylacetamide + CO2 (R00698, EC 1.11.1.21). Catalysed by catalase-peroxidase: katG (D0B88_08935).
* Mandelonitrile <=> Prunasin. Prunasin + H2O <=> Mandelonitrile + D-Glucose (R02558, EC 3.2.1.21). Catalysed by beta-glucosidase: D0B88_04880, D0B88_05370, D0B88_11995.
* Prunasin <=> Amygdalin. Prunasin + D-Glucose <=> Amygdalin + H2O (R02985, EC 3.2.1.21). Catalysed by beta-glucosidase: D0B88_04880, D0B88_05370, D0B88_11995.
* Quercetin <=> Isoquercitrin. Isoquercitrin + H2O <=> Quercetin + beta-D-Glucose (R13065, EC 3.2.1.21). Catalysed by beta-glucosidase: D0B88_04880, D0B88_05370, D0B88_11995.
* 4-Coumaryl alcohol <=> p-Hydroxyphenyl lignin (R04007, EC 1.11.1.21). Catalysed by catalase-peroxidase: katG.
* Coniferyl alcohol <=> Guaiacyl lignin (R02596, EC 1.11.1.21). Catalysed by catalase-peroxidase: katG.
* Sinapyl alcohol <=> Syringyl lignin (R03919, EC 1.11.1.21). Catalysed by catalase-peroxidase: katG.
* Itaconate <=> Itaconyl-CoA. ATP + Itaconate + CoA <=> ADP + Orthophosphate + Itaconyl-CoA (R02404, EC 6.2.1.5). Catalysed by succinyl-CoA synthetase alpha subunit: D0B88_12050; succinyl-CoA synthetase beta subunit: D0B88_12045.
* Glycerone phosphate <=> Methylglyoxal. Glycerone phosphate <=> Methylglyoxal + Orthophosphate (R01016, EC 4.2.3.3). Catalysed by methylglyoxal synthase: D0B88_14700.
* D-Ribulose 5-phosphate <=> D-Ribulose. ATP + D-Ribulose <=> ADP + D-Ribulose 5-phosphate (R01526, EC 2.7.1.16). Catalysed by L-ribulokinase: D0B88_18755.
* GTP <=> GMP. GTP + H2O <=> GMP + Diphosphate (R00426, EC 3.6.1.9). Catalysed by nucleoside triphosphate diphosphatase: D0B88_16770.
* GTP <=> Guanosine 3'-diphosphate 5'-triphosphate. ATP + GTP <=> AMP + Guanosine 3'-diphosphate 5'-triphosphate (R00429, EC 2.7.6.5). Catalysed by GTP pyrophosphokinase: D0B88_16775; GTP diphosphokinase / guanosine-3',5'-bis(diphosphate) 3'-diphosphatase: D0B88_05005.
* Guanosine 3'-diphosphate 5'-triphosphate <=> Guanosine 3',5'-bis(diphosphate). Guanosine 3'-diphosphate 5'-triphosphate + H2O <=> Guanosine 3',5'-bis(diphosphate) + Orthophosphate (R03409, EC 3.6.1.11, 3.6.1.40). Catalysed by exopolyphosphatase / guanosine-5'-triphosphate,3'-diphosphate pyrophosphatase: D0B88_04595.
* Guanosine 3',5'-bis(diphosphate) <=> GDP. Guanosine 3',5'-bis(diphosphate) + H2O <=> GDP + Diphosphate (R00336, EC 3.1.7.2). Catalysed by GTP diphosphokinase / guanosine-3',5'-bis(diphosphate) 3'-diphosphatase: D0B88_05005.
* GDP <=> GTP. GTP + Pyruvate <=> GDP + Phosphoenolpyruvate (R00430, EC 2.7.1.40). Catalysed by pyruvate kinase: pyk.
* GTP <=> 3',5'-Cyclic GMP. GTP <=> 3',5'-Cyclic GMP + Diphosphate (R00434, EC 4.6.1.1). Catalysed by adenylate cyclase: D0B88_00710, D0B88_10425, D0B88_15510; adenylate cyclase, class 1: D0B88_05650.
* Xanthosine 5'-phosphate <=> Xanthosine. Xanthosine 5'-phosphate + H2O <=> Xanthosine + Orthophosphate (R02719, EC 3.1.3.5). Catalysed by 5'-nucleotidase: D0B88_13705.
